Reactions with no subsystem in Desulforapulum autotrophicum HRM2 (part 1 of 2)
Subsystem of KBase model GCF_000020365.1, a genome-scale metabolic model of Desulforapulum autotrophicum HRM2. It holds 208 reactions and 197 genes.

reaction | equation | compartment | EC | gene rule | PMID
FACOAL160(ISO) | ATP + CoA + fa6 -> PPi + AMP + fa6coa | cytosol | 6.2.1.3 | HRM2_RS20615 and HRM2_RS10435 and HRM2_RS04295 and HRM2_RS23655 and HRM2_RS10590 and HRM2_RS06800 and HRM2_RS01980 and HRM2_RS03730 and HRM2_RS14185 and HRM2_RS01650 and HRM2_RS04930 and HRM2_RS18910 and HRM2_RS19685 and HRM2_RS10125 and HRM2_RS19755 and HRM2_RS23650 | -
isohexadecanoyl-1-acylglycerol-3-phosphate O-acyltransferase | fa6coa + 1-isohexadecanoyl-sn-glycerol 3-phosphate -> CoA + H+ + 1,2-diisohexadecanoyl-sn-glycerol 3-phosphate | cytosol | 2.3.1.51 | HRM2_RS16080 | -
isohexadecanoyl-phosphatidate cytidylyltransferase | CTP + 1,2-diisohexadecanoyl-sn-glycerol 3-phosphate <-> PPi + H+ + CDP-1,2-diisohexadecanoylglycerol | cytosol | 2.7.7.41 | HRM2_RS08530 | -
isohexadecanoyl-CDPdiacylglycerol-serine O-phosphatidyltransferase | L-Serine + CDP-1,2-diisohexadecanoylglycerol -> CMP + 2 H+ + Diisohexadecanoylphosphatidylserine | cytosol | 2.7.8.8 | HRM2_RS22395 | -
isohexadecanoyl-phosphatidylserine decarboxylase | 2 H+ + Diisohexadecanoylphosphatidylserine <-> CO2 + Diisohexadecanoylphosphatidylethanolamine | cytosol | 4.1.1.65 | HRM2_RS14995 | -
isohexadecanoyl-CDPdiacylglycerol:sn-glycerol-3-phosphate 3-phosphatidyltransferase | Glycerol-3-phosphate + CDP-1,2-diisohexadecanoylglycerol <-> CMP + Diisohexadecanoylphosphatidylglycerophosphate | cytosol | 2.7.8.5 | HRM2_RS13610 | -
isohexadecanoyl-Phosphatidylglycerophosphate phosphohydrolase | H2O + Diisohexadecanoylphosphatidylglycerophosphate -> Phosphate + H+ + Diisohexadecanoylphosphatidylglycerol | cytosol | 3.1.3.27 | HRM2_RS13545 | -
isohexadecanoyl-cardiolipin synthase | 2 Diisohexadecanoylphosphatidylglycerol <-> Glycerol + Isohexadecanoylcardiolipin (B. subtilis) | cytosol | - | HRM2_RS02980 | -
stearoyl-cardiolipin synthase | 2 Phosphatidylglycerol dioctadecanoyl <-> Glycerol + Stearoylcardiolipin (B. subtilis) | cytosol | - | HRM2_RS02980 | -
isoheptadecanoyl-cardiolipin synthase | 2 Diisoheptadecanoylphosphatidylglycerol <-> Glycerol + Isoheptadecanoylcardiolipin (B. subtilis) | cytosol | - | HRM2_RS02980 | -
anteisoheptadecanoyl-cardiolipin synthase | 2 Dianteisoheptadecanoylphosphatidylglycerol <-> Glycerol + Anteisoheptadecanoylcardiolipin (B. subtilis) | cytosol | - | HRM2_RS02980 | -
myristoyl-cardiolipin synthase | 2 Phosphatidylglycerol ditetradecanoyl <-> Glycerol + Myristoylcardiolipin (B. subtilis) | cytosol | - | HRM2_RS02980 | -
isopentadecanoyl-cardiolipin synthase | 2 Diisopentadecanoylphosphatidylglycerol <-> Glycerol + Isopentadecanoylcardiolipin (B. subtilis) | cytosol | - | HRM2_RS02980 | -
palmitoyl-cardiolipin synthase | 2 Phosphatidylglycerol dihexadecanoyl <-> Glycerol + Palmitoylcardiolipin (B. subtilis) | cytosol | - | HRM2_RS02980 | -
isotetradecanoyl-cardiolipin synthase | 2 Diisotetradecanoylphosphatidylglycerol <-> Glycerol + Isotetradecanoylcardiolipin (B. subtilis) | cytosol | - | HRM2_RS02980 | -
anteisopentadecanoyl-cardiolipin synthase | 2 Dianteisopentadecanoylphosphatidylglycerol <-> Glycerol + Anteisopentadecanoylcardiolipin (B. subtilis) | cytosol | - | HRM2_RS02980 | -
GramNegativeBiomass auto biomass | 35.5403 H2O + 40.1102 ATP + 0.00309647 NAD + 0.00309647 NADP + 0.00309647 CoA + 0.00309647 FAD + 0.00309647 Pyridoxal phosphate + 0.00309647 S-Adenosyl-L-methionine + 0.219088 L-Glutamate + 0.00309647 Heme + 0.00309647 Mn2+ + 0.50987 Glycine + 0.00309647 Zn2+ + 0.427934 L-Alanine + 0.135407 GTP + 0.285438 L-Lysine + 0.200831 L-Aspartate + 0.00309647 GSH + 0.00309647 Sulfate + 0.246697 L-Arginine + 0.0841036 CTP + 0.219088 L-Glutamine + 0.179456 L-Serine + 0.00309647 TPP + 0.00309647 Cu2+ + 0.127801 L-Methionine + 0.0908319 UTP + 0.00309647 Ca2+ + 0.0472019 L-Tryptophan + 0.154519 L-Phenylalanine + 0.120677 L-Tyrosine + 0.0761465 L-Cysteine + 0.00309647 Tetrahydrofolate + 0.00309647 Cl- + 0.375389 L-Leucine + 0.0164054 dATP + 0.00309647 Putrescine + 0.0792636 L-Histidine + 0.184355 L-Proline + 0.200831 L-Asparagine + 0.00309647 Co2+ + 0.352233 L-Valine + 0.211073 L-Threonine + 0.00309647 Calomide + 0.00309647 10-Formyltetrahydrofolate + 0.00309647 K+ + 0.00309647 Riboflavin + 0.0156364 dGTP + 0.00309647 Mg + 0.00309647 Spermidine + 0.241799 L-Isoleucine + 0.00309647 5-Methyltetrahydrofolate + 0.0156364 dCTP + 0.0164054 TTP + 0.00309647 Siroheme + 0.0250106 Bactoprenyl diphosphate + 0.00309647 Fe2+ + 0.00309647 fe3 + 0.00309647 ACP + 0.00309647 2-Demethylmenaquinone 8 + 0.0250106 core oligosaccharide lipid A + 0.00309647 Menaquinone 8 + 0.010648 phosphatidylethanolamine dioctadecanoyl + 0.010648 Phosphatidylglycerol dioctadecanoyl + 0.00309647 Ubiquinone-8 + 0.0250106 Peptidoglycan polymer (n subunits) + 0.010648 Diisoheptadecanoylphosphatidylethanolamine + 0.010648 Dianteisoheptadecanoylphosphatidylethanolamine + 0.010648 Diisoheptadecanoylphosphatidylglycerol + 0.010648 Dianteisoheptadecanoylphosphatidylglycerol + 0.010648 Stearoylcardiolipin (B. subtilis) + 0.010648 Isoheptadecanoylcardiolipin (B. subtilis) + 0.010648 Anteisoheptadecanoylcardiolipin (B. subtilis) + Protein biosynthesis + DNA replication + RNA transcription -> 40 ADP + 39.9969 Phosphate + 0.484602 PPi + 40 H+ + 0.00309647 Dimethylbenzimidazole + 0.00309647 Cobinamide + Biomass + 0.00309647 apo-ACP + 0.0250106 Peptidoglycan polymer (n-1 subunits) | cytosol | - | - | -
Peptidoglycan subunit synthesis | Undecaprenyl-diphospho-N-acetylmuramoyl--N-acetylglucosamine-L-ala-D-glu-meso-2-6-diaminopimeloyl-D-ala-D-ala + Peptidoglycan polymer (n-1 subunits) <-> Bactoprenyl diphosphate + Peptidoglycan polymer (n subunits) | cytosol | - | HRM2_RS07640 and HRM2_RS08575 and HRM2_RS22640 and HRM2_RS05340 | -
isohexadecanoyl-Diacylglycerol kinase | ATP + 1,2-Diisohexadecanoyl-sn-glycerol <-> ADP + 1,2-diisohexadecanoyl-sn-glycerol 3-phosphate | cytosol | 2.7.1.107 | HRM2_RS05150 | -
isohexadecanoyl-glycerol-3-phosphate O-acyltransferase | Glycerol-3-phosphate + fa6coa -> CoA + 1-isohexadecanoyl-sn-glycerol 3-phosphate | cytosol | 2.3.1.15 | HRM2_RS12285 | -
14-methyl-pentadecanoyl-ACP:[acyl-carrier-protein] transferase | CoA + 2 H+ + 14-methyl-pentadecanoyl-ACP <-> fa6coa + ACP | cytosol | 2.3.1.0 | HRM2_RS15765 | -
[Acyl-carrier-protein] acetyltransferase | CoA + Myristoyl-ACP <-> Myristoyl-CoA + ACP | cytosol | - | HRM2_RS15765 | -
myristoyl-glycerol-3-phosphate O-acyltransferase | Glycerol-3-phosphate + Myristoyl-CoA -> CoA + 1-tetradecanoyl-sn-glycerol 3-phosphate | cytosol | 2.3.1.15 | HRM2_RS12285 | -
myristoyl-1-acylglycerol-3-phosphate O-acyltransferase | H+ + Myristoyl-CoA + 1-tetradecanoyl-sn-glycerol 3-phosphate -> CoA + 1,2-ditetradecanoyl-sn-glycerol 3-phosphate | cytosol | 2.3.1.51 | HRM2_RS16080 | -
stearyl-ACP:[acyl-carrier-protein] transferase | CoA + H+ + Octodecanoyl-ACP <-> strcoa + ACP | cytosol | 2.3.1.3 | HRM2_RS15765 | -
stearoyl-1-acylglycerol-3-phosphate O-acyltransferase | H+ + strcoa + 1-octadecanoyl-sn-glycerol 3-phosphate -> CoA + 1,2-dioctadecanoyl-sn-glycerol 3-phosphate | cytosol | 2.3.1.51 | HRM2_RS16080 | -
13-methyl-tetra-decanoyl-ACP:[acyl-carrier-protein] transferase | CoA + 2 H+ + 13-methyl-tetra-decanoyl-ACP <-> fa3coa + ACP | cytosol | 2.3.1.0 | HRM2_RS15765 | -
isopentadecanoyl-glycerol-3-phosphate O-acyltransferase | Glycerol-3-phosphate + fa3coa -> CoA + 1-isopentadecanoyl-sn-glycerol 3-phosphate | cytosol | 2.3.1.15 | HRM2_RS12285 | -
isopentadecanoyl-1-acylglycerol-3-phosphate O-acyltransferase | fa3coa + 1-isopentadecanoyl-sn-glycerol 3-phosphate -> CoA + H+ + 1,2-diisopentadecanoyl-sn-glycerol 3-phosphate | cytosol | 2.3.1.51 | HRM2_RS16080 | -
isopentadecanoyl-Diacylglycerol kinase | ATP + 1,2-Diisopentadecanoyl-sn-glycerol <-> ADP + 1,2-diisopentadecanoyl-sn-glycerol 3-phosphate | cytosol | 2.7.1.107 | HRM2_RS05150 | -
isopentadecanoyl-phosphatidate cytidylyltransferase | CTP + 1,2-diisopentadecanoyl-sn-glycerol 3-phosphate <-> PPi + H+ + CDP-1,2-diisopentadecanoylglycerol | cytosol | 2.7.7.41 | HRM2_RS08530 | -
isopentadecanoyl-CDPdiacylglycerol:sn-glycerol-3-phosphate 3-phosphatidyltransferase | Glycerol-3-phosphate + CDP-1,2-diisopentadecanoylglycerol <-> CMP + Diisopentadecanoylphosphatidylglycerophosphate | cytosol | 2.7.8.5 | HRM2_RS13610 | -
isopentadecanoyl-Phosphatidylglycerophosphate phosphohydrolase | H2O + Diisopentadecanoylphosphatidylglycerophosphate -> Phosphate + H+ + Diisopentadecanoylphosphatidylglycerol | cytosol | 3.1.3.27 | HRM2_RS13545 | -
isopentadecanoyl-CDPdiacylglycerol-serine O-phosphatidyltransferase | L-Serine + CDP-1,2-diisopentadecanoylglycerol -> CMP + 2 H+ + Diisopentadecanoylphosphatidylserine | cytosol | 2.7.8.8 | HRM2_RS22395 | -
isopentadecanoyl-phosphatidylserine decarboxylase | 2 H+ + Diisopentadecanoylphosphatidylserine <-> CO2 + Diisopentadecanoylphosphatidylethanolamine | cytosol | 4.1.1.65 | HRM2_RS14995 | -
2-methylbutanoyl-CoA:[acyl-carrier-protein] transferase | 2-Methylbutyryl-CoA + ACP <-> CoA + H+ + 2-methylbutyryl-ACP | cytosol | 2.3.1.0 | HRM2_RS15765 | -
4-methyl-3-oxo-hexanoyl-ACP:malonyl-[acyl-carrier-protein] C-acyltransferase (decarboxylating) | Malonyl-acyl-carrierprotein- + 2-methylbutyryl-ACP -> CO2 + ACP + 4-methyl-3-oxo-hexanoyl-ACP | cytosol | 2.3.1.0 | HRM2_RS20520 and HRM2_RS12490 | -
2-methylpropionyl-CoA:[acyl-carrier-protein] transferase | Isobutyryl-CoA + ACP <-> CoA + H+ + isobutyryl-ACP | cytosol | 2.3.1.0 | HRM2_RS15765 | -
2-methylpropionyl-ACP:malonyl-[acyl-carrier-protein] C-acyltransferase (decarboxylating) | Malonyl-acyl-carrierprotein- + isobutyryl-ACP -> CO2 + ACP + 4-methyl-3-oxo-pentanoyl-ACP | cytosol | 2.3.1.0 | HRM2_RS20520 and HRM2_RS12490 | -
14-methyl-hexa-decanoyl-ACP:[acyl-carrier-protein] transferase | CoA + 2 H+ + 14-methyl-hexa-decanoyl-ACP <-> fa12coa + ACP | cytosol | 2.3.1.0 | HRM2_RS15765 | -
anteisoheptadecanoyl-1-acylglycerol-3-phosphate O-acyltransferase | fa12coa + 1-anteisoheptadecanoyl-sn-glycerol 3-phosphate -> CoA + H+ + 1,2-dianteisoheptadecanoyl-sn-glycerol 3-phosphate | cytosol | 2.3.1.51 | HRM2_RS16080 | -
anteisoheptadecanoyl-Diacylglycerol kinase | ATP + 1,2-Dianteisoheptadecanoyl-sn-glycerol <-> ADP + 1,2-dianteisoheptadecanoyl-sn-glycerol 3-phosphate | cytosol | 2.7.1.107 | HRM2_RS05150 | -
anteisoheptadecanoyl-phosphatidate cytidylyltransferase | CTP + 1,2-dianteisoheptadecanoyl-sn-glycerol 3-phosphate <-> PPi + H+ + CDP-1,2-dianteisoheptadecanoylglycerol | cytosol | 2.7.7.41 | HRM2_RS08530 | -
anteisoheptadecanoyl-CDPdiacylglycerol-serine O-phosphatidyltransferase | L-Serine + CDP-1,2-dianteisoheptadecanoylglycerol -> CMP + 2 H+ + Dianteisoheptadecanoylphosphatidylserine | cytosol | 2.7.8.8 | HRM2_RS22395 | -
anteisoheptadecanoyl-phosphatidylserine decarboxylase | 2 H+ + Dianteisoheptadecanoylphosphatidylserine <-> CO2 + Dianteisoheptadecanoylphosphatidylethanolamine | cytosol | 4.1.1.65 | HRM2_RS14995 | -
anteisoheptadecanoyl-CDPdiacylglycerol:sn-glycerol-3-phosphate 3-phosphatidyltransferase | Glycerol-3-phosphate + CDP-1,2-dianteisoheptadecanoylglycerol <-> CMP + Dianteisoheptadecanoylphosphatidylglycerophosphate | cytosol | 2.7.8.5 | HRM2_RS13610 | -
anteisoheptadecanoyl-Phosphatidylglycerophosphate phosphohydrolase | H2O + Dianteisoheptadecanoylphosphatidylglycerophosphate -> Phosphate + H+ + Dianteisoheptadecanoylphosphatidylglycerol | cytosol | 3.1.3.27 | HRM2_RS13545 | -
anteisoheptadecanoyl-glycerol-3-phosphate O-acyltransferase | Glycerol-3-phosphate + fa12coa -> CoA + 1-anteisoheptadecanoyl-sn-glycerol 3-phosphate | cytosol | 2.3.1.15 | HRM2_RS12285 | -
12-methyl-tetra-decanoyl-ACP:[acyl-carrier-protein] transferase | CoA + 2 H+ + 12-methyl-tetra-decanoyl-ACP <-> fa4coa + ACP | cytosol | 2.3.1.0 | HRM2_RS15765 | -
anteisopentadecanoyl-glycerol-3-phosphate O-acyltransferase | Glycerol-3-phosphate + fa4coa -> CoA + 1-anteisopentadecanoyl-sn-glycerol 3-phosphate | cytosol | 2.3.1.15 | HRM2_RS12285 | -
anteisopentadecanoyl-1-acylglycerol-3-phosphate O-acyltransferase | fa4coa + 1-anteisopentadecanoyl-sn-glycerol 3-phosphate -> CoA + H+ + 1,2-dianteisopentadecanoyl-sn-glycerol 3-phosphate | cytosol | 2.3.1.51 | HRM2_RS16080 | -
anteisopentadecanoyl-phosphatidate cytidylyltransferase | CTP + 1,2-dianteisopentadecanoyl-sn-glycerol 3-phosphate <-> PPi + H+ + CDP-1,2-dianteisopentadecanoylglycerol | cytosol | 2.7.7.41 | HRM2_RS08530 | -
anteisopentadecanoyl-CDPdiacylglycerol-serine O-phosphatidyltransferase | L-Serine + CDP-1,2-dianteisopentadecanoylglycerol -> CMP + 2 H+ + Dianteisopentadecanoylphosphatidylserine | cytosol | 2.7.8.8 | HRM2_RS22395 | -
anteisopentadecanoyl-phosphatidylserine decarboxylase | 2 H+ + Dianteisopentadecanoylphosphatidylserine <-> CO2 + Dianteisopentadecanoylphosphatidylethanolamine | cytosol | 4.1.1.65 | HRM2_RS14995 | -
anteisopentadecanoyl-CDPdiacylglycerol:sn-glycerol-3-phosphate 3-phosphatidyltransferase | Glycerol-3-phosphate + CDP-1,2-dianteisopentadecanoylglycerol <-> CMP + Dianteisopentadecanoylphosphatidylglycerophosphate | cytosol | 2.7.8.5 | HRM2_RS13610 | -
anteisopentadecanoyl-Phosphatidylglycerophosphate phosphohydrolase | H2O + Dianteisopentadecanoylphosphatidylglycerophosphate -> Phosphate + H+ + Dianteisopentadecanoylphosphatidylglycerol | cytosol | 3.1.3.27 | HRM2_RS13545 | -
anteisopentadecanoyl-Diacylglycerol kinase | ATP + 1,2-Dianteisopentadecanoyl-sn-glycerol <-> ADP + 1,2-dianteisopentadecanoyl-sn-glycerol 3-phosphate | cytosol | 2.7.1.107 | HRM2_RS05150 | -
12-methyl-tridecanoyl-ACP:[acyl-carrier-protein] transferase | CoA + 2 H+ + 12-methyl-tridecanoyl-ACP <-> fa1coa + ACP | cytosol | 2.3.1.0 | HRM2_RS15765 | -
isotetradecanoyl-1-acylglycerol-3-phosphate O-acyltransferase | fa1coa + 1-isotetradecanoyl-sn-glycerol 3-phosphate -> CoA + H+ + 1,2-diisotetradecanoyl-sn-glycerol 3-phosphate | cytosol | 2.3.1.51 | HRM2_RS16080 | -
isotetradecanoyl-phosphatidate cytidylyltransferase | CTP + 1,2-diisotetradecanoyl-sn-glycerol 3-phosphate <-> PPi + H+ + CDP-1,2-diisotetradecanoylglycerol | cytosol | 2.7.7.41 | HRM2_RS08530 | -
isotetradecanoyl-CDPdiacylglycerol-serine O-phosphatidyltransferase | L-Serine + CDP-1,2-diisotetradecanoylglycerol -> CMP + 2 H+ + Diisotetradecanoylphosphatidylserine | cytosol | 2.7.8.8 | HRM2_RS22395 | -
isotetradecanoyl-phosphatidylserine decarboxylase | 2 H+ + Diisotetradecanoylphosphatidylserine <-> CO2 + Diisotetradecanoylphosphatidylethanolamine | cytosol | 4.1.1.65 | HRM2_RS14995 | -
isotetradecanoyl-CDPdiacylglycerol:sn-glycerol-3-phosphate 3-phosphatidyltransferase | Glycerol-3-phosphate + CDP-1,2-diisotetradecanoylglycerol <-> CMP + Diisotetradecanoylphosphatidylglycerophosphate | cytosol | 2.7.8.5 | HRM2_RS13610 | -
isotetradecanoyl-Phosphatidylglycerophosphate phosphohydrolase | H2O + Diisotetradecanoylphosphatidylglycerophosphate -> Phosphate + H+ + Diisotetradecanoylphosphatidylglycerol | cytosol | 3.1.3.27 | HRM2_RS13545 | -
isotetradecanoyl-Diacylglycerol kinase | ATP + 1,2-Diisotetradecanoyl-sn-glycerol <-> ADP + 1,2-diisotetradecanoyl-sn-glycerol 3-phosphate | cytosol | 2.7.1.107 | HRM2_RS05150 | -
isotetradecanoyl-glycerol-3-phosphate O-acyltransferase | Glycerol-3-phosphate + fa1coa -> CoA + 1-isotetradecanoyl-sn-glycerol 3-phosphate | cytosol | 2.3.1.15 | HRM2_RS12285 | -
15-methyl-hexa-decanoyl-ACP:[acyl-carrier-protein] transferase | CoA + 2 H+ + 15-methyl-hexa-decanoyl-ACP <-> fa11coa + ACP | cytosol | 2.3.1.0 | HRM2_RS15765 | -
isoheptadecanoyl-glycerol-3-phosphate O-acyltransferase | Glycerol-3-phosphate + fa11coa -> CoA + 1-isoheptadecanoyl-sn-glycerol 3-phosphate | cytosol | 2.3.1.15 | HRM2_RS12285 | -
isoheptadecanoyl-1-acylglycerol-3-phosphate O-acyltransferase | fa11coa + 1-isoheptadecanoyl-sn-glycerol 3-phosphate -> CoA + H+ + 1,2-diisoheptadecanoyl-sn-glycerol 3-phosphate | cytosol | 2.3.1.51 | HRM2_RS16080 | -
isoheptadecanoyl-Diacylglycerol kinase | ATP + 1,2-Diisoheptadecanoyl-sn-glycerol <-> ADP + 1,2-diisoheptadecanoyl-sn-glycerol 3-phosphate | cytosol | 2.7.1.107 | HRM2_RS05150 | -
isoheptadecanoyl-phosphatidate cytidylyltransferase | CTP + 1,2-diisoheptadecanoyl-sn-glycerol 3-phosphate <-> PPi + H+ + CDP-1,2-diisoheptadecanoylglycerol | cytosol | 2.7.7.41 | HRM2_RS08530 | -
isoheptadecanoyl-CDPdiacylglycerol-serine O-phosphatidyltransferase | L-Serine + CDP-1,2-diisoheptadecanoylglycerol -> CMP + 2 H+ + Diisoheptadecanoylphosphatidylserine | cytosol | 2.7.8.8 | HRM2_RS22395 | -
isoheptadecanoyl-phosphatidylserine decarboxylase | 2 H+ + Diisoheptadecanoylphosphatidylserine <-> CO2 + Diisoheptadecanoylphosphatidylethanolamine | cytosol | 4.1.1.65 | HRM2_RS14995 | -
isoheptadecanoyl-CDPdiacylglycerol:sn-glycerol-3-phosphate 3-phosphatidyltransferase | Glycerol-3-phosphate + CDP-1,2-diisoheptadecanoylglycerol <-> CMP + Diisoheptadecanoylphosphatidylglycerophosphate | cytosol | 2.7.8.5 | HRM2_RS13610 | -
isoheptadecanoyl-Phosphatidylglycerophosphate phosphohydrolase | H2O + Diisoheptadecanoylphosphatidylglycerophosphate -> Phosphate + H+ + Diisoheptadecanoylphosphatidylglycerol | cytosol | 3.1.3.27 | HRM2_RS13545 | -
3-methylbutanoyl-CoA:[acyl-carrier-protein] transferase | Isovaleryl-CoA + ACP <-> CoA + H+ + isovaleryl-ACP | cytosol | 2.3.1.0 | HRM2_RS15765 | -
3-methylbutanoyl-ACP:malonyl-[acyl-carrier-protein] C-acyltransferase (decarboxylating) | Malonyl-acyl-carrierprotein- + isovaleryl-ACP -> CO2 + ACP + 5-methyl-3-oxo-hexanoyl-ACP | cytosol | 2.3.1.0 | HRM2_RS20520 and HRM2_RS12490 | -
5-methyl-3-oxo-hexanoyl-ACP:NADP+ oxidoreductase | NADPH + H+ + 5-methyl-3-oxo-hexanoyl-ACP <-> NADP + 5-methyl-3-hydroxy-hexanoyl-ACP | cytosol | 1.1.1.0 | HRM2_RS12790 and HRM2_RS02240 and HRM2_RS12885 and HRM2_RS01520 | -
5-methyl-3-hydroxy-hexanoyl-ACP hydro-lyase | 5-methyl-3-hydroxy-hexanoyl-ACP -> H2O + 5-methyl-trans-hex-2-enoyl-ACP | cytosol | 4.2.1.0 | - | -
5-methyl-trans-hex-2-enoyl-ACP:NADP+ oxidoreductase (A-specific) | NADPH + H+ + 5-methyl-trans-hex-2-enoyl-ACP -> NADP + 5-methyl-hexanoyl-ACP | cytosol | 1.3.1.0 | - | -
5-methyl-hexanoyl-ACP:malonyl-[acyl-carrier-protein] C-acyltransferase (decarboxylating) | Malonyl-acyl-carrierprotein- + 5-methyl-hexanoyl-ACP -> CO2 + ACP + 7-methyl-3-oxo-octanoyl-ACP | cytosol | 2.3.1.0 | HRM2_RS20520 and HRM2_RS12490 | -
7-methyl-3-oxo-octanoyl-ACP:NADP+ oxidoreductase | NADPH + H+ + 7-methyl-3-oxo-octanoyl-ACP <-> NADP + 7-methyl-3-hydroxy-octanoyl-ACP | cytosol | 1.1.1.0 | HRM2_RS12790 and HRM2_RS02240 and HRM2_RS12885 and HRM2_RS01520 | -
7-methyl-3-hydroxy-octanoyl-ACP hydro-lyase | 7-methyl-3-hydroxy-octanoyl-ACP -> H2O + 7-methyl-trans-oct-2-enoyl-ACP | cytosol | 4.2.1.0 | - | -
7-methyl-trans-oct-2-enoyl-ACP:NADP+ oxidoreductase (A-specific) | NADPH + H+ + 7-methyl-trans-oct-2-enoyl-ACP -> NADP + 7-methyl-octanoyl-ACP | cytosol | 1.3.1.0 | - | -
7-methyl-octanoyl-ACP:malonyl-[acyl-carrier-protein] C-acyltransferase (decarboxylating) | Malonyl-acyl-carrierprotein- + 7-methyl-octanoyl-ACP -> CO2 + ACP + 9-methyl-3-oxo-decanoyl-ACP | cytosol | 2.3.1.0 | HRM2_RS20520 and HRM2_RS12490 | -
9-methyl-3-oxo-decanoyl-ACP:NADP+ oxidoreductase | NADPH + H+ + 9-methyl-3-oxo-decanoyl-ACP <-> NADP + 9-methyl-3-hydroxy-decanoyl-ACP | cytosol | 1.1.1.0 | HRM2_RS12790 and HRM2_RS02240 and HRM2_RS12885 and HRM2_RS01520 | -
9-methyl-3-hydroxy-decanoyl-ACP hydro-lyase | 9-methyl-3-hydroxy-decanoyl-ACP -> H2O + 9-methyl-trans-dec-2-enoyl-ACP | cytosol | 4.2.1.0 | - | -
9-methyl-trans-dec-2-enoyl-ACP:NAD+ oxidoreductase (A-specific) | NADH + H+ + 9-methyl-trans-dec-2-enoyl-ACP -> NAD + 9-methyl-decanoyl-ACP | cytosol | 1.3.1.0 | - | -
9-methyl-decanoyl-ACP:malonyl-[acyl-carrier-protein] C-acyltransferase (decarboxylating) | Malonyl-acyl-carrierprotein- + 9-methyl-decanoyl-ACP -> CO2 + ACP + 11-methyl-3-oxo-dodecanoyl-ACP | cytosol | 2.3.1.0 | HRM2_RS20520 and HRM2_RS12490 | -
11-methyl-3-oxo-dodecanoyl-ACP:NADP+ oxidoreductase | NADPH + H+ + 11-methyl-3-oxo-dodecanoyl-ACP <-> NADP + 11-methyl-3-hydroxy-dodecanoyl-ACP | cytosol | 1.1.1.0 | HRM2_RS12790 and HRM2_RS02240 and HRM2_RS12885 and HRM2_RS01520 | -
11-methyl-3-hydroxy-dodecanoyl-ACP hydro-lyase | 11-methyl-3-hydroxy-dodecanoyl-ACP -> H2O + 11-methyl-trans-dodec-2-enoyl-ACP | cytosol | 4.2.1.0 | - | -
11-methyl-trans-dodec-2-enoyl-ACP:NAD+ oxidoreductase (A-specific) | NADH + H+ + 11-methyl-trans-dodec-2-enoyl-ACP -> NAD + 11-methyl-dodecanoyl-ACP | cytosol | 1.3.1.0 | - | -
11-methyl-dodecanoyl-ACP:malonyl-[acyl-carrier-protein] C-acyltransferase (decarboxylating) | Malonyl-acyl-carrierprotein- + 11-methyl-dodecanoyl-ACP -> CO2 + ACP + 13-methyl-3-oxo-tetra-decanoyl-ACP | cytosol | 2.3.1.0 | HRM2_RS20520 and HRM2_RS12490 | -
13-methyl-3-oxo-tetra-decanoyl-ACP:NADP+ oxidoreductase | NADPH + H+ + 13-methyl-3-oxo-tetra-decanoyl-ACP <-> NADP + 13-methyl-3-hydroxy-tetra-decanoyl-ACP | cytosol | 1.1.1.0 | HRM2_RS12790 and HRM2_RS02240 and HRM2_RS12885 and HRM2_RS01520 | -
13-methyl-3-hydroxy-tetra-decanoyl-ACP hydro-lyase | 13-methyl-3-hydroxy-tetra-decanoyl-ACP -> H2O + 13-methyl-trans-tetra-dec-2-enoyl-ACP | cytosol | 4.2.1.0 | - | -
13-methyl-trans-tetra-dec-2-enoyl-ACP:NAD+ oxidoreductase (A-specific) | NADH + H+ + 13-methyl-trans-tetra-dec-2-enoyl-ACP -> NAD + 13-methyl-tetra-decanoyl-ACP | cytosol | 1.3.1.0 | - | -
13-methyl-tetra-decanoyl-ACP:malonyl-[acyl-carrier-protein] C-acyltransferase (decarboxylating) | Malonyl-acyl-carrierprotein- + 13-methyl-tetra-decanoyl-ACP -> CO2 + ACP + 15-methyl-3-oxo-hexa-decanoyl-ACP | cytosol | 2.3.1.0 | HRM2_RS20520 and HRM2_RS12490 | -
15-methyl-3-oxo-hexa-decanoyl-ACP:NADP+ oxidoreductase | NADPH + H+ + 15-methyl-3-oxo-hexa-decanoyl-ACP <-> NADP + 15-methyl-3-hydroxy-hexa-decanoyl-ACP | cytosol | 1.1.1.0 | HRM2_RS12790 and HRM2_RS02240 and HRM2_RS12885 and HRM2_RS01520 | -
15-methyl-3-hydroxy-hexa-decanoyl-ACP hydro-lyase | 15-methyl-3-hydroxy-hexa-decanoyl-ACP -> H2O + 15-methyl-trans-hexa-dec-2-enoyl-ACP | cytosol | 4.2.1.0 | - | -
15-methyl-trans-hexa-dec-2-enoyl-ACP:NADP+ oxidoreductase (A-specific) | NADPH + H+ + 15-methyl-trans-hexa-dec-2-enoyl-ACP -> NADP + 15-methyl-hexa-decanoyl-ACP | cytosol | 1.3.1.0 | - | -
4-methyl-3-oxo-pentanoyl-ACP:NADP+ oxidoreductase | NADPH + H+ + 4-methyl-3-oxo-pentanoyl-ACP <-> NADP + 4-methyl-3-hydroxy-pentanoyl-ACP | cytosol | 1.1.1.0 | HRM2_RS12790 and HRM2_RS02240 and HRM2_RS12885 and HRM2_RS01520 | -
4-methyl-3-oxo-hexanoyl-ACP:NADP+ oxidoreductase | NADPH + H+ + 4-methyl-3-oxo-hexanoyl-ACP <-> NADP + 4-methyl-3-hydroxy-hexanoyl-ACP | cytosol | 1.1.1.0 | HRM2_RS12790 and HRM2_RS02240 and HRM2_RS12885 and HRM2_RS01520 | -
4-methyl-3-hydroxy-hexanoyl-ACP hydro-lyase | 4-methyl-3-hydroxy-hexanoyl-ACP -> H2O + 4-methyl-trans-hex-2-enoyl-ACP | cytosol | 4.2.1.0 | - | -
4-methyl-trans-hex-2-enoyl-ACP:NADP+ oxidoreductase (A-specific) | NADPH + H+ + 4-methyl-trans-hex-2-enoyl-ACP -> NADP + 4-methyl-hexanoyl-ACP | cytosol | 1.3.1.0 | - | -